Generated by homology with MetaCyc database (JunGeng/Microbiota-D3): sucrose degradation III (sucrose invertase)
Organism: Edwardsiella tarda
3 reactions and 5 genes.

1. glucokinase;alpha-D-glucopyranose 6-kinase;ATP:D-glucose 6-phosphotransferase;hexokinase (GLUCOKIN-RXN), EC 2.7.1.1, 2.7.1.2
   ATP + D-Glucose -> ADP + D-glucose-6-phosphate + H+  (system)
   Genes: nagC or mlc or WP_035610736.1

2. phosphohexose isomerase;phosphoglucose isomerase;glucose-6-phosphate isomerase;Glucose-6-phosphate isomerase;glucose 6-phosphate isomerase (PGLUCISOM-RXN), EC 5.3.1.9
   D-glucose-6-phosphate <-> beta-D-fructofuranose 6-phosphate  (system)
   Genes: pgi

3. fructokinase;ATP:D-fructose 6-phosphotransferase;manno(fructo)kinase (FRUCTOKINASE-RXN), EC 2.7.1.4
   ATP + beta-D-fructofuranose -> ADP + beta-D-fructofuranose 6-phosphate + H+  (system)
   Genes: WP_005296588.1

Genes: nagC, mlc, WP_035610736.1, WP_005296588.1, pgi